ecModel_batch (SysBioChalmers/EnzymeConstrained_humanModels): Exchange/demand reactions (part 1 of 2)
Organism: Homo sapiens
1876 reactions and 6 genes.

reaction | equation | compartment | EC | gene rule | PMID
NADH Dehydrogenase (Ubiquinone) 1, AlphaBeta Subcomplex, 1 Protein Assembly | 11 alanine + 9 arginine + asparagine + 8 aspartate + 496 ATP + 2 cysteine + 5 glutamate + 7 glutamine + 6 glycine + 496 H2O + histidine + 4 isoleucine + 20 leucine + 4 lysine + 5 methionine + 3 phenylalanine + 9 proline + 8 serine + 6 threonine + 4 tyrosine + 11 valine → 372 ADP + 124 AMP + apo-[ACP] + 372 Pi + 124 PPi | cytosol | - | NDUFAB1 | -
Acp Protein Assembly | 3 alanine + arginine + asparagine + 13 aspartate + 348 ATP + cysteine + 9 glutamate + 3 glutamine + 3 glycine + 348 H2O + histidine + 8 isoleucine + 10 leucine + 7 lysine + 5 methionine + 3 phenylalanine + 5 proline + 3 serine + threonine + 4 tyrosine + 6 valine → 261 ADP + 87 AMP + mitoApo-[ACP] + 261 Pi + 87 PPi | mitochondria | - | NDUFAB1 | -
Adf Protein Assembly | 8 alanine + 3 asparagine + 7 aspartate + 420 ATP + 5 cysteine + 10 glutamate + 5 glutamine + 5 glycine + 420 H2O + histidine + 4 isoleucine + 6 leucine + 12 lysine + 3 methionine + 9 phenylalanine + 3 proline + 7 serine + 4 threonine + tryptophan + tyrosine + 11 valine → 315 ADP + 105 AMP + 315 Pi + 105 PPi + thioredoxin | cytosol | 3.1.1.13 | TXN | -
Mtrx Protein Assembly | 11 alanine + 9 arginine + 4 asparagine + 12 aspartate + 664 ATP + 3 cysteine + 6 glutamate + 10 glutamine + 10 glycine + 664 H2O + 3 histidine + 9 isoleucine + 15 leucine + 11 lysine + 4 methionine + 6 phenylalanine + 12 proline + 8 serine + 12 threonine + 2 tryptophan + 2 tyrosine + 17 valine → 498 ADP + 166 AMP + 498 Pi + 166 PPi + thioredoxin | cytosol | 3.1.1.13 | TXN2 | -
Albumin Protein Assembly | 63 alanine + 27 arginine + 17 asparagine + 36 aspartate + 2436 ATP + 35 cysteine + 62 glutamate + 20 glutamine + 13 glycine + 2436 H2O + 16 histidine + 9 isoleucine + 64 leucine + 60 lysine + 7 methionine + 35 phenylalanine + 24 proline + 28 serine + 29 threonine + 2 tryptophan + 19 tyrosine + 43 valine → 1827 ADP + 609 AMP + 1827 Pi + 609 PPi + albumin | cytosol | - | ALB | -
Glycogenin Protein Assembly (No1) | 22 alanine [cytosol] + 12 arginine [cytosol] + 12 asparagine [cytosol] + 26 aspartate [cytosol] + 1400 ATP [cytosol] + 6 cysteine [cytosol] + 15 glutamate [cytosol] + 14 glutamine [cytosol] + 18 glycine [cytosol] + 1400 H2O [cytosol] + 9 histidine [cytosol] + 12 isoleucine [cytosol] + 39 leucine [cytosol] + 18 lysine [cytosol] + 8 methionine [cytosol] + 20 phenylalanine [cytosol] + 15 proline [cytosol] + 31 serine [cytosol] + 25 threonine [cytosol] + 7 tryptophan [cytosol] + 13 tyrosine [cytosol] + 28 valine [cytosol] + 0.015179 prot_P46976 [extracellular] → 1050 ADP [cytosol] + 350 AMP [cytosol] + glycogenin [cytosol] + 1050 Pi [cytosol] + 350 PPi [cytosol] | several | - | GYG1 | -
Alkaline Ceramidase 1 (Acer1) Or Alkaline Ceramidase 3 (Acer3) (No1) | H2O [endoplasmic reticulum] + dihydroceramide pool [endoplasmic reticulum] + 1.6614e-07 prot_Q9NUN7 [extracellular] → sphinganine [endoplasmic reticulum] + R Total [endoplasmic reticulum] | several | - | ACER3 | -
Alkaline Ceramidase 2 (Acer2) Or Alkaline Ceramidase 3 (Acer3) (No1) | ceramide pool [Golgi apparatus] + H2O [Golgi apparatus] + 1.6614e-07 prot_Q9NUN7 [extracellular] → sphingosine [Golgi apparatus] + R Total [Golgi apparatus] | several | - | ACER3 | -
Boundary reactions, extracellular, leaves the system: benzo[a]pyrene; naphthalene; aflatoxin B1; trichloroethene; bromobenzene; 7,12-dimethylbenz[a]anthracene; 4-(n-nitrosomethylamino)-1-(3-pyridyl)-1-butanone; 1-nitronaphthalene; 1,1-dichloroethylene; 1,2-dibromoethane; chylomicron; propanoate; butyrate; valeric acid; hexanoic acid; heptylic acid; octanoic acid; nonanoic acid; decanoic acid; undecylic acid; NEFA blood pool in; glucose; linoleate; linolenate; phytanic acid; histidine; isoleucine; leucine; lysine; methionine; phenylalanine; threonine; tryptophan; valine; H2O; O2; VLDL; HDL; LDL; chylomicron remnant; VLDL remnant; HDL remnant; LDL remnant; CO2; alanine; asparagine; glutamine; tyrosine; cysteine; arginine; glycine; proline; serine; aspartate; glutamate; Pi; NH3; sulfate; urate; Fe2+; Na+; HCO3-; H+; zinc; K+; Ca2+; choline; ethanolamine; glycerol; acetate; ornithine; 4-aminobutyrate; dopamine; noradrenaline; 5-hydroxy-L-tryptophan; adrenaline; Fe3+; D-alanine; ethanol; 5-formyl-THF; PNP; lactose; thiamin-P; thiamin-PPP; heme; biotin; biocytin; heparan sulfate proteoglycan; keratan sulfate I; keratan sulfate I, degradation product 1; keratan sulfate II (core 2-linked); keratan sulfate II (core 4-linked); chondroitin sulfate A (GalNAc4S-GlcA) proteoglycan; chondroitin sulfate B - dermatan sulfate (IdoA2S-GalNAc4S) proteoglycan; chondroitin sulfate C (GalNAc6S-GlcA) proteoglycan; chondroitin sulfate D (GlcNAc6S-GlcA2S) proteoglycan; chondroitin sulfate E (GalNAc4,6diS-GlcA) proteoglycan; hyaluronate; de-Fuc form of PA6; PA6; n2m2nmasn; estradiol-17beta 3-glucuronide; acetoacetate; pyruvate; (R)-3-hydroxybutanoate; L-lactate; D-lactate; mannose; fructose; galactose; ADP-ribose; riboflavin; pantothenate; folate; iodide; chloride; alpha-tocopherol; alpha-tocotrienol; gamma-tocopherol; gamma-tocotrienol; ITP; dITP; ascorbate; thiamin; hydrogen-cyanide; homoserine; oxalate; chitin-component; lipoic acid; glucosamine; selenate; 2-acetyl-1-alkyl-sn-glycero-3-phosphocholine; citrulline; D-xylose; glycophosphatidylinositol-(GPI)-anchored-protein-precursor; 10-formyl-THF; 10-formyl-THF-glu(5); 10-formyl-THF-glu(6); 10-formyl-THF-glu(7); 25-hydroxyvitamin D2; 2-hydroxybutyrate; 3,4-dihydroxyphenylethyleneglycol; L-dopa; cGMP; 5alpha-dihydrotestosterone-glucuronide; pentaglutamyl-folate(DHF); 5-methyl-THF; pentaglutamyl-folate(THF); hexaglutamyl-folate(DHF); hexaglutamyl-folate(THF).
Boundary reactions, extracellular, leaves the system: heptaglutamyl-folate(DHF); heptaglutamyl-folate(THF); acetone; acetylcholine; adenine; adenosine; ADP; ADP-ribose-2-phosphate; etiocholan-3alpha-ol-17-one 3-glucuronide; 1-alkyl-2-lysoglycerol-3-phosphocholine; AKG; beta-alanine; AMP; androsterone-glucuronide; 20alpha-hydroxy-4-pregnen-3-one; aquacob(III)alamin; L-arabinose; bilirubin-bisglucuronoside; bilirubin-monoglucuronoside; cAMP; cys-gly; glycocholate; taurocholate; glycochenodeoxycholate; taurochenodeoxycholate; cholesterol; citrate; CMP; creatine; cytosine; L-carnitine; cytidine; deoxycytidine; deoxyadenosine; deoxyguanosine; dehydroascorbic acid; dehydroepiandrosterone sulfate; dihydrofolate; digalactosylceramidesulfate; deoxyinosine; deoxyuridine; 16-glucuronide-estriol; estrone 3-sulfate; formate; 6-deoxy-L-galactose; globoside; (5-L-glutamyl)-L-amino acid; GDP; GMP; GQ1b; guanosine; GSSG; GSH; GTP; guanine; H2O2; hypoxanthine; IDP; IMP; inositol; inosine; cystine; leukotriene C4; LTD4; maltose; maltotriose; methanol; NAD+; NADP+; nicotinamide; O2-; hydroxide; progesterone; D-proline; prostaglandin E1; prostaglandin E2; prostaglandin F2alpha; pyridoxamine; retinoate; sphingosine-1-phosphate; serotonin; sucrose; D-tagatose; taurine; THF; thymine; thymidine; thyroxine; trehalose; triiodothyronine; testosterone glucuronide; thromboxane A2; UDP; UMP; uracil; urea; uridine; UTP; 16-hydroxyhexadecanoic acid; galactosylglycerol; maltodecaose; XTP; etiocholanolone; ADP-glucose; ADP-mannose; hyodeoxycholate; 4-nitrophenyl-phosphate; 5-L-gamma-glutamyl; D-glucitol; spermine dialdehyde; coproporphyrin III; spermine; adrenic acid; eicosanoate; arachidonate; ATP; DPA; DHA; (4Z,7Z,10Z,13Z,16Z)-DPA; dihomo-gamma-linolenate; omega-3-arachidonic acid; elaidate; glycogenin G4G7; Glycogen, Structure 4 (Glycogenin-1,6-{2[1,4-Glc], [1,4-Glc]}); palmitate; palmitolate; cerotic acid; histamine; margaric acid; lignocerate; (6Z,9Z)-octadecadienoic acid; gamma-linolenate; 2-lysolecithin pool; nervonic acid; stearate; oleate; PC-LD pool; PE-LD pool; PG-CL pool; PS-LD pool; pentadecylic acid; R Total; R Total 2 Position; R Total 3 Position; stearidonic acid; TAG-VLDL pool; (6Z,9Z,12Z,15Z,18Z,21Z)-THA; (9Z,12Z,15Z,18Z,21Z)-TPA; (6Z,9Z,12Z,15Z,18Z)-TPA; (9Z,12Z,15Z,18Z)-TTA.
Boundary reactions, extracellular, leaves the system: EPA; myristic acid; cis-vaccenic acid; cholesterol-ester pool; cholest-5-ene-3beta,7alpha,24(S)-triol; cholest-5-ene-3beta,7alpha,27-triol; 4-aminobutanal; CTP; dGMP; dGTP; glycerone; DHAP; dTMP; dTTP; FAD; 3-keto-beta-D-galactose; lactose-6-phosphate; 3-ketolactose; gamma-glutamyl-beta-cyanoalanine; uroporphyrinogen I; coproporphyrinogen I; gamma-glutamyl-3-aminopropiononitrile; GM2; GM1; PRPP; CDP; dTDP; L-3-cyanoalanine; antichymotrypsin; apoA1; haptoglobin; chitobiose; Chenodeoxycholate; sulfochenodeoxycholate; glutathionyl-leukotriene C4; S-glutathionyl-2-4-dinitrobenzene; S-glutathionyl-ethacrynic acid; ursodeoxycholate; sulfoglycolithocholate; sulfotaurolithocholate; reverse triiodthyronine; spermine monoaldehyde; spermidine monoaldehyde 2; spermidine dialdehyde; spermidine monoaldehyde 1; maltononaose; 2,3-cyclic-UMP; 3-UMP; kinetensin; kinetensin 1-8; neuromedin N; neuromedin N(1-4); ceramide pool; alloxan; hepoxilin A3; Dodecanedioyl Carnitine; cis-erucic acid; behenic acid; trans-4-hydroxy-L-proline; 3alpha,12alpha-dihydroxy-5beta-cholanate; Glycylsarcosine; FMN; ubiquinone; kynurenine; quinolinate; 3-hydroxy-L-kynurenine; O-acetylcarnitine; O-propanoylcarnitine; (6Z,9Z)-octadecadienoylcarnitine; octadecenoylcarnitine(5); stearoylcarnitine; L-palmitoylcarnitine; palmitoleoyl-carnitine; 12(S)-HPETE; 2-oxoadipate; O-Arachidonoyl Ethanolamine; 13(S)-HPODE; 15(S)-HETrE; C12:0-Ethanolamide, Didecanoyl Ethanolamide; Dihomo-Gamma-Linolenoyl Ethanolamide; Docosahexaenoyl Ethanolamide; Docosatetraenoyl Ethanolamide (22:4, Delta 7, 10, 13, 16); Heptadecanoyl Thanolamide (C17:0); Hexadecenoyl Ethanolamide, C16:1-Ethanolamide (Delta 9); homogentisate; Linoleoyl Ethanolamide; N-acetyl-L-aspartate; Oleoyl Ethanolamide; 2-Linoleoylglycerophosphocholine; 2-Oleoylglycerophosphocholine; 2-Stearoylglycerophosphocholine; 1-Arachidonoyl-Glycero-3-Phosphocholine; 1-Docosahexaenoylglycerophosphocholine; 1-Eicosadienoylglycerophosphocholine (Delta 11,14); 1-Eicosatrienoylglycerophosphocholine (Delta 11, 14, 17); 1-Heptadecanoylglycerophosphocholine; 1-Linoleoylglycerophosphocholine (Delta 9,12); 1-Myristoylglycerophosphocholine; 1-Pentadecanoylglycerophosphocholine, Sn1-Lpc (15:0); 1-Octadeca-Trienoylglycerophosphocholine, Sn1-Lpc (18:3, Delta 9, 12, 15); 1-Octadeca-Trienoylglycerophosphocholine, Sn1-Lpc (18:3, Delta 6, 9, 12); 1-Nonadecanoylglycerophosphocholine, Sn1-Lpc (19:0); 1-Eicosenoylglycerophosphocholine (Delta 11) ,Sn1-Lpc (20:1); 1-Dihomo-Linolenoylglycerophosphocholine (20:3, Delta 8, 11, 14), Lysopc A C20:3; 1-Eicosatetraenoylglycerophosphocholine (Delta 8, 11, 14, 17), Sn1-Lpc (20:4); 1-Eicosapentenoylglycerophosphocholine (Delta 5, 8, 11, 14, 17), Sn1-Lpc (20:5); 1-Docosatetraenoylglycerophosphocholine (Delta 7, 10, 13, 16), Sn1-Lpc (22:4); 1-Docosapentenoylglycerophosphocholine (Delta 7, 10, 13, 16, 19), Sn1-Lpc (22:5)-W3; 1-Docosapentenoylglycerophosphocholine (Delta 4, 7, 10, 13, 16), Sn1-Lpc (22:5)-W6; 1-Docosahexenoylglycerophosphocholine (Delta 4, 7, 10, 13, 16, 19), Sn1-Lpc (22:6); 1-Lignocericylglycerophosphocholine (24:0), Lysopc A C24; 1-Oleoylglycerophosphocholine (Delta 9); 1-Palmitoylglycerophosphocholine; 1-Palmitoleoylglycerophosphocholine (Delta 9); 1-Stearoylglycerophosphocholine; L-hydroxylysine; 1-Didecanoylglycerophosphoethanolamine (C12:0 Pe); 1-Tridecanoylglycerophosphoethanolamine (C13:0 Pe); 1-Myristoylglycerophosphoethanolamine (C14:0 Pe); 1-Pentadecanoylglycerophosphoethanolamine (C15:0 Pe); 1-Hexadecenoylglycerophosphoethanolamine (C16:1 Pe, Delta 9); 1-Heptadecanoylglycerophosphoethanolamine (C17:0 Pe); 1-Eicosatrienoylglycerophosphoethanolamine (Delta 11, 14, 17), Lpe (20:3); 1-Docosatetraenoyglycerophosphoethanolamine (22:4, Delta 7, 10, 13, 16); 1-Docosahexenoylglyceroethanolamine (Delta 4, 7, 10, 13, 16, 19), Lpe (22:6); 2-Linoleoylglycerophosphoethanolamine; 1-Arachidonoyl-Sn-Glycero-3-Phosphoethanolamine; 1-Dihomo-Linolenoylglycerophosphoethanolamine (20:3, Delta 8, 11, 14); 1-Linoleoylglycerophosphoethanolamine (Delta 9,12); Pentadecanoyl Thanolamide (C15:0); 1-Oleoylglycerophosphoethanolamine (Delta 9); 1-Palmitoylglycerophosphoethanolamine; 1-Stearoylglycerophosphoethanolamine; Palmitoylethanolamide; Sm (D18:0/24:1), Sphingomyelin; Sm (D18:1/14:0), Sphingomyelin; Sm (D18:1/15:0), Sphingomyelin; Sm (D18:1/16:0), Sphingomyelin; Sm (D18:1/16:1), Sphingomyelin; Sm (D18:1/17:0), Sphingomyelin; Sm (D18:1/18:0), Sphingomyelin; Sm (D18:1/18:1), Sphingomyelin; Sm (D18:1/20:0), Sphingomyelin; Sm (D18:1/20:1), Sphingomyelin; Sm (D18:1/21:0), Sphingomyelin; Sm (D18:1/22:0), Sphingomyelin; Sm (D18:1/22:1), Sphingomyelin; Sm (D18:1/23:0), Sphingomyelin; Sm (D18:0/24:0), Sphingomyelin; Sm (D18:0/25:0), Sphingomyelin.
Boundary reactions, extracellular, leaves the system: Stearoyl Ethanolamide; C14:0-Ethanolamide, Tetradecanoyl Ethanolamide; Tridecanoyl Thanolamide (C13:0); urocanate; 1-Vaccenoyl-Cholesterol, Cholesterol-Ester (18:1, Delta 11); 1-Linoleoyl-Cholesterol, Cholesterol-Ester (18:2, Delta 9, 12); 1-Gamma-Linolenoyl-Cholesterol, Cholesterol-Ester (18:3, Delta 6, 9, 12); Cholesteryl Arachidonate, Cholesterol-Ester (20:4, Delta 5,8,11,14); 1-Timnodnoyl-Cholesterol, Cholesterol-Ester (20:5, Delta 5,8,11,14,17); Cholesteryl Docosahexanoate, Cholesterol-Ester (22:6, Delta 4,7,10,13,16,19); cis-gondoic acid; lauric acid; (9E)-tetradecenoic acid; hippurate; P-Cresol; Alanyl-Arginyl-Cysteine; Alanyl-Arginyl-Glycine; Alanyl-Asparaginyl-Leucine; Alanyl-Glycyl-Lysine; Alanyl-Histidyl-Alanine; Alanyl-Lysine-Threonine; Arginyl-Alanyl-Alanine; Arginyl-Alanine-Phenylalanine; Arginyl-Alanyl-Threonine; Arginyl-Arginine; Arginyl-Arginyl-Lysine; Arginyl-Arginyl-Metheonine; Arginyl-Cystinyl-Glycine; Arginyl-Cystinyl-Serine; Arginyl-Glutamyl-Glutamate; Arginyl-Glutamyl-Proline; Arginyl-Glycyl-Glycine; Arginyl-Histidyl-Threonine; Arginyl-Leucyl-Phenylalanine; Arginyl-Lysyl-Aspartate; Arginyl-Phenylalanine-Arginine; Arginyl-Prolyl-Methionine; Arginyl-Prolyl-Threonine; Arginyl-Seryl-Serine; Argtyrval; Arginyl-Valyl-Cysteine; Arginyl-Valyl-Tryptophan; Asparaginyl-Asparaginyl-Arginine; Asparaginyl-Cysteinyl-Cysteine; Asparaginyl-Methionyl-Proline; Asparaginyl-Phenylalanyl-Aspartate; Asparaginyl-Phenylalanyl-Cysteine; Asparaginyl-Tyrosyl-Glycine; Asparaginyl-Tyrosyl-Phenylalanine; Asparaginyl-Tyrosyl-Threonine; Asparaginyl-Alanyl-Arginine; Aspartyl-Asparaginyl-Glutamate; Aspartyl-Glutamate; Aspartyl-Glutamyl-Proline; Aspartyl-Glutamyl-Tryptophan; Aspartyl-Histidyl-Cysteine; Aspartyl-Histidyl-Proline; Aspartyl-Lysyl-Glutamate; Aspartyl-Lysyl-Histidine; Aspartyl-Methionyl-Aspartate; Aspartyl-Prolyl-Lysine; Aspartyl-Valyl-Asparagine; Cystyl-Asparaginyl-Methionine; Cystyl-Aspartyl-Phenylalanine; Cystyl-Cysteine; Cystyl-Glutaminyl-Methionine; Cystyl-Glutamyl-Histidine; Cystyl-Glutamyl-Tryptophan; Cystyl-Leucyl-Threonine; Cystyl-Seryl-Methionine; Cystyl-Tyrosyl-Asparagine; Glutaminyl-Asparaginyl-Glutamine; Glutaminyl-Histidyl-Histidine; Glutaminyl-Histidyl-Lysine; Glutaminyl-Lysyl-Lysine; Glutaminyl-Lysyl-Tryptophan; Glutaminyl-Prolyl-Glutamate; Glutaminyl-Tryptophanyl-Glutamate; Glutaminyl-Tyrosyl-Leucine; Glutaminyl-Arginyl-Leucine; Glutaminyl-Asparaginyl-Leucine; Glutamyl-Glutamate; Glutamyl-Isoleucyl-Lysine; Glutamyl-Leucine; Glutamyl-Methionine; Glutamyl-Methioninyl-Histidine; Glutamyl-Threonine; Glutamyl-Threonyl-Lysine; Glutamyl-Tryptophanyl-Alanine; Glycyl-Histidyl-Asparagine; Glycyl-Histidyl-Lysine; Glycyl-Lysyl-Cysteine; Glycyl-Lysyl-Phenylalanine; Glycyl-Tyrosyl-Lysine; Glycyl-Valyl-Histidine; Histidyl-Arginyl-Cysteine; Histidyl-Arginyl-Serine; Histidyl-Aspartate; Histidyl-Cystyl-Cysteine; Histidyl-Glutaminyl-Alanine; Histidyl-Glutamate; Histidyl-Glutamyl-Glutamine; Histidyl-Lysyl-Lysine; Histidyl-Histidyl-Lysine; Histidyl-Lysyl-Alanine; Histidyl-Lysyl-Glutamate; Histidyl-Lysyl-Isoleucine; Histidyl-Lysyl-Threonine; Histidyl-Lysyl-Valine; Histidyl-Methionine; Histidyl-Methionyl-Glutamine; Histidyl-Phenylalanyl-Arginine; Histidyl-Prolyl-Lysine; Histidyl-Tryptophanyl-Histidine; Isoleucyl-Arginyl-Isoleucine; Isoleucyl-Asparaginyl-Histidine; Isolecyl-Aspartate; Isolecyl-Glutaminyl-Glutamate; Isolecyl-Glycyl-Arginine; Isolecyl-Prolyl-Lysine; Isolecyl-Seryl-Arginine; Isolecyl-Tryptophanyl-Tyrosine; Leucyl-Alanyl-Arginine; Leucyl-Asparaginyl-Aspartate; Leucyl-Aspartyl-Lysine; Leucyl-Leucyl-Tryptophan; Leucyl-Proline; Leucyl-Prolyl-Arginine; Leucyl-Seryl-Tryptophan; Leucyl-Tryptophan; Leucyl-Tryptophanyl-Arginine; Leucyl-Tyrosyl-Tyrosine; Leucyl-Valine; Lysyl-Arginyl-Leucine; Lysyl-Cysteinyl-Histidine; Lysyl-Glutaminyl-Phenylalanine; Lysyl-Glutamyl-Glutamate; Lysyl-Lysyl-Lysine; Lysyl-Phenylalanyl-Isoleucine; Lysyl-Tryptophanyl-Arginine; Lysyl-Tyrosyl-Isoleucine; Lysyl-Valyl-Phenylalanine; Lysyl-Valyl-Tryptophan; Methionyl-Arginyl-Leucine; Methionyl-Asparaginyl-Tyrosine; Methionyl-Glutaminyl-Tyrosine; Methionyl-Glycyl-Arginine; Methionyl-Histidyl-Lysine; Methionyl-Methionyl-Isoleucine; Methionyl-Phenylalanyl-Arginine.
Boundary reactions, extracellular, leaves the system: Methionyl-Tryptophanyl-Phenylalanine; Phenylalanyl-Asparaginyl-Methionine; Phenylalanyl-Aspartate; Phenylalanyl-Glutaminyl-Phenylalanine; Phenylalanyl-Leucine; Phenylalanyl-Leucyl-Aspartate; Phenylalanyl-Leucyl-Histidine; Phenylalanyl-Lysyl-Alanine; Phenylalanyl-Lysyl-Proline; Phenylalanyl-Phenylalanine; Phenylalanyl-Phenylalaninyl-Asparagine; Phenylalanyl-Phenylalaninyl-Threonine; Phenylalanyl-Prolyl-Arginine; Phenylalanyl-Seryl-Tryptophan; Phenylalanyl-Threonyl-Lysine; Phenylalanyl-Tryptophanyl-Leucine; Phenylalanyl-Tyrosine; Phenylalanyl-Tyrosinyl-Glutamine; Phenylalanyl-Tyrosinyl-Lysine; Prolyl-Arginyl-Aspartate; Prolyl-Arginyl-Cysteine; Prolyl-Asparaginyl-Cysteine; Prolyl-Cysteine; Prolyl-Glutaminyl-Proline; Prolyl-Glutamatsyl-Lysine; Prolyl-Histidine; Prolyl-Histidyl-Tyrosine; Prolyl-Leucyl-Arginine; Prolyl-Lysyl-Proline; Prolyl-Phenylalanine; Prolyl-Prolyl-Arginine; Prolyl-Prolyl-Proline; Prolyl-Tryptophanyl-Lysine; Prolyl-Tryptophanyl-Threonine; Prolyl-Valyl-Glutamine; Seryl-Arginyl-Alanine; Seryl-Arginyl-Tryptophan; Seryl-Cysteinyl-Arginine; Seryl-Glycyl-Glutamate; Seryl-Lysyl-Histidine; Seryl-Phenylalanyl-Lysine; Seryl-Tryptophanyl-Histidine; Threonyl-Arginyl-Tyrosine; Threonyl-Asparaginyl-Tyrosine; Threonyl-Glutaminyl-Glutamate; Threonyl-Glutaminyl-Tyrosine; Threonyl-Histidinyl-Histidine; Threonyl-Isoleucyl-Arginine; Threonyl-Methionyl-Arginine; Threonyl-Phenylalanyl-Arginine; Threonyl-Seryl-Arginine; Threonyl-Threonyl-Arginine; Threonyl-Tyrosyl-Methionine; Tryptophanyl-Alanyl-Proline; Tryptophanyl-Arginyl-Alanine; Tryptophanyl-Aspartyl-Aspartate; Tryptophanyl-Glutaminyl-Glutamine; Tryptophanyl-Glutamyl-Glycine; Tryptophanyl-Glutamyl-Leucine; Tryptophanyl-Glutamyl-Proline; Tryptophanyl-Glutamyl-Tyrosine; Tryptophanyl-Glycyl-Leucine; Tryptophanyl-Glycyl-Phenylalanine; Tryptophanyl-Glycyl-Valine; Tryptophanyl-Histidyl-Methionine; Tryptophanyl-Isoleucyl-Lysine; Tryptophanyl-Isoleucyl-Tryptophan; Tryptophanyl-Leucyl-Valine; Tryptophanyl-Lysine; Tryptophanyl-Methionyl-Arginine; Tryptophanyl-Methionyl-Valine; Tryptophanyl-Phenylalanine; Tryptophanyl-Prolyl-Glycine; Tryptophanyl-Prolyl-Leucine; Tryptophanyl-Prolyl-Valine; Tryptophanyl-Seryl-Tyrosine; Tryptophanyl-Threonyl-Glutamate; Tryptophanyl-Threonyl-Isoleucine; Tryptophanyl-Threonyl-Tyrosine; Tryptophanyl-Tyrosyl-Glutamine; Tryptophanyl-Tyrosyl-Tyrosine; Tryptophanyl-Valyl-Aspartate; Tyrosyl-Alanine; Tyrosyl-Alaninyl-Phenylalanine; Tyrosyl-Arginyl-Glutamate; Tyrosyl-Arginyl-Serine; Tyrosyl-Aspartyl-Arginine; Tyrosyl-Cysteinyl-Glycine; Tyrosyl-Cysteinyl-Threonine; Tyrosyl-Glutamate; Tyrosyl-Leucyl-Arginine; Tyrosyl-Phenylalanyl-Tyrosine; Tyrosyl-Threonine; Tyrosyl-Tryptophanyl-Phenylalanine; Tyrosyl-Tyrosine; Tyrosyl-Valyl-Methionine; Valyl-Arginyl-Glycine; Valyl-Histidyl-Asparagine; Valyl-Leucyl-Phenylalanine; Valyl-Lysyl-Tyrosine; Valyl-Phenylalanyl-Arginine; Valyl-Prolyl-Tryptophan; Valyl-Seryl-Arginine; Valyl-Tryptophanyl-Phenylalanine; Valyl-Tryptophanyl-Valine; Valyl-Valine; Tryptophanyl-Glycyl-Aspartate; SM pool; N-acetylgalactosamine; N-acetylneuraminate; phosphatidate-LD-TAG pool; 3alpha,7alpha,12alpha-trihydroxy-5beta-cholestanate; 2-oxobutyrate; PPi; NH4+; D-glucarate; putrescine; spermidine; phenylpyruvate; tyramine; 2-hydroxyphenylacetate; succinate semialdehyde; (18R)-HEPE; 5(S)-HEPE; 5,15-DiHETE; 15-deoxy-prostaglandin J2; 11-dehydro-thromboxane B2; tryptamine; N-methylsalsolinol; sphingosine; hexadecenoylcarnitine(9); 5-hydroxytryptophol; 5,10-methylene-THF; protoporphyrin; aminoacetone; quinonoid dihydrobiopterin; selenomethionine; N1-acetylspermidine; calcitriol; cocaine; Dopamine-4-O-Glucuronide; Dopamine-3-O-Glucuronide; 5-S-glutathionyl-dopamine; GD3; glucosylceramide pool; GM3; CMP-N-acetylneuraminate; GD2; GD1a; 12-Dehydrocholic acid; 12-Oxodeoxycholic acid; 12oxo-3alpha,7alpha-Dihydroxy-5beta-cholan-24-oic acid.
Boundary reactions, extracellular, leaves the system: 3-Dehydrochenodeoxychollyc acid; 7oxo-3alpha-hydroxy-5beta-cholan-24-oic acid; 3-Dehydrocholic acid; 3oxo-7alpha,12alpha-Dihydroxy-5beta-cholan-24-oic acid; 7-Dehydrochenodeoxycholic acid; 7oxo-3alpha-hydroxy-5beta-cholan-24-oic acid; 7-Dehydrocholic acid; 7-Oxodeoxycholic acid; 7oxo-3alpha,12alpha-Dihydroxy-5beta-cholan-24-oic acid; Cholic acid-24glucuronide, CA-24G; Cholic acid 3-sulfate; Chenodeoxycholic acid-24glucuronide, CDCA-24G; Chenodeoxycholic acid-3glucuronide, CDCA-3G; Coprostanol; Deoxycholic acid-24glucuronide, CDA-24G; Deoxycholic acid-3glucuronide, CDA-3G; Deoxycholic acid 3-sulfate; Glycocholic acid 3-sulfate; Glycochenodeoxycholic acid 3-sulfate; Glycodeoxycholic acid 3-sulfate; Glycoursodeoxycholic acid 3-sulfate; Hyocholic acid-24glucuronide, HCA-24G; Hyocholic acid-6glucuronide, HCA-6G; Hyodeoxycholic acid-24glucuronide, HDCA-24G; Hyodeoxycholic acid-6glucuronide, HDCA-6G; Hyocholic acid; gamma-Muricholate; Isochenodeoxycholic acid; 3beta,7alpha-Dihydroxy-5beta-cholanic acid; Isochenodeoxycholic acid; 3beta,7alpha,12alpha-Trihydroxy-5beta-cholanic acid; Lithocholic acid-24glucuronide, CDCA-24G; Lithocholic acid-3glucuronide, CDCA-3G; Lithocholic acid 3-sulfate; Taurocholic acid 3-sulfate; Taurochenodeoxycholic acid 3-sulfate; Taurodeoxycholic acid 3-sulfate; Tauroursodeoxycholic acid 3-sulfate; Ursocholic acid; 3alpha,7beta,12alpha-Trihydroxy-5beta-cholan-24-oic acid; 3alpha,7beta,12alpha-Trihydroxy-5beta-cholanic acid; 7beta-Hydroxyisocholic acid; 7-Epicholic acid; Ursodeoxycholic acid 3-sulfate; 3'-S-hydroxy-pravastatin; 3'-S-hydroxy-pravastatin-tetranor; 3-alpha-iso-pravastatin; 3-keto-5,6,-dihydroxy-pravastatin; 5,6-epoxy-3-alpha-iso-pravastatin; 6-epipravastatin; 7-hydroxy-3-alpha-iso-pravastatin; acetaminophen/paracetamol; allopurinol; atorvastatin-acid; cerivastatin; cerivastatin-M1; cerivastatin-M23; cerivastatin-M24; desacyl dehydro-pravastatin; fluvastatin; ibuprofen-R; N-desmethyl-rosuvastatin; pitavastatin; pravastatin; pravastatin glucuronide; rosuvastatin; rosuvastatin-5S-lactone; sulphate-conjugate-acetaminophen; triol metabolite of pravastatin; TAG-chylomicron pool; 1,2-diacylglycerol-chylomicron pool; fatty acid-chylomicron pool; 1-acylglycerol-chylomicron pool; 1,2-diacylglycerol-VLDL pool; fatty acid-VLDL pool; 1-acylglycerol-VLDL pool; (10Z)-heptadecenoic acid; (11Z,14Z)-eicosadienoic acid; (11Z,14Z,17Z)-eicosatrienoic acid; (13Z)-eicosenoic acid; (13Z)-octadecenoic acid; (13Z,16Z)-docosadienoic acid; (7Z)-octadecenoic acid; (7Z)-tetradecenoic acid; 10,13,16,19-docosatetraenoic acid; 10,13,16-docosatriynoic acid; 12,15,18,21-tetracosatetraenoic acid; 13,16,19-docosatrienoic acid; 7-palmitoleic acid; 8,11-eicosadienoic acid; 9-eicosenoic acid; 9-heptadecylenic acid; cis-cetoleic acid; henicosanoic acid; mead acid; nonadecylic acid; physeteric acid; tricosanoic acid; tridecylic acid; ximenic acid; carbonate; maltoheptaose; maltohexaose; maltopentaose; maltotetraose; guanidine; metformin; fatty acid-LD-PE pool.
Boundary reactions, lysosome, leaves the system: cholesterol-ester pool.
Boundary reactions, lysosome, closed by default: L-asparagine; Protein-Linked Serine Or Threonine Residue (O-Glycosylation Site); L-serine; GD3.
Boundary reactions, cytosol, closed by default: alpha-tocotrienol; spermine; gamma-tocopherol; citrulline; taurine; 5(S)-HPETE; cystine; anthranilate; folate; nicotinamide; pantothenate; ascorbate; K+; PE-LD pool; ADP-ribose-2-phosphate; AKG; formate; 1D-myo-inositol-1,3,4,5-tetrakisphosphate; 1D-myo-inositol-1,3,4-trisphosphate; D-myo-inositol-1,4,5-trisphosphate; 1D-myo-inositol-1,4-bisphosphate; PC-LD pool; N-acetylmethionine; fatty acid-retinol pool; 25-hydroxyvitamin D2; Chenodeoxycholate; lithocholate; glycolithocholate; ursodeoxycholate; sulfoglycolithocholate; sulfotaurolithocholate; sulfochenodeoxycholate; Tyr-194 Of Apo-Glycogenin Protein (Primer For Glycogen Synthesis); alpha-tocopherol; biotin; (4Z,7Z,10Z,13Z,16Z,19Z)-docosahexaenoyl-CoA; choline; cholate; CoA; DHA; glycochenodeoxycholate; 13-Docosenoyl Coenzyme A; FAD; glycocholate; glycogenin G4G7; palmitate; linoleate; linoleoyl-CoA; linolenoyl-CoA; gamma-linolenoyl-CoA; NAD+; NADP+; oleoyl-CoA; palmitoyl-CoA; pyridoxamine; pyridoxal; pyridoxine; Fatty Acid Retinol; retinol; stearoyl-CoA; taurocholate; taurochenodeoxycholate; THF; thiamin-PP; thiamin-PPP; EPA; (5Z,8Z,11Z,14Z,17Z)-eicosapentaenoyl-CoA; vitamin D3; 3alpha,7alpha-dihydroxy-5beta-cholestanate; 3alpha,7alpha,12alpha-trihydroxy-5beta-cholestanate; 5beta-cholestane-3alpha,7alpha,26-triol; 7alpha-hydroxycholest-4-en-3-one; 3alpha,12alpha-dihydroxy-5beta-cholanate; 3,4-dihydroxyphenylacetaldehyde; nitrite; creatine-phosphate; Na+; 12-Dehydrocholic acid; 12-Oxodeoxycholic acid; 12oxo-3alpha,7alpha-Dihydroxy-5beta-cholan-24-oic acid; 3-Dehydrochenodeoxychollyc acid; 7oxo-3alpha-hydroxy-5beta-cholan-24-oic acid; 3-Dehydrocholic acid; 3oxo-7alpha,12alpha-Dihydroxy-5beta-cholan-24-oic acid; 7-Dehydrochenodeoxycholic acid; 7oxo-3alpha-hydroxy-5beta-cholan-24-oic acid; 7-Dehydrocholic acid; 7-Oxodeoxycholic acid; 7oxo-3alpha,12alpha-Dihydroxy-5beta-cholan-24-oic acid; Cholic acid-24glucuronide, CA-24G; Cholic acid 3-sulfate; Chenodeoxycholic acid-24glucuronide, CDCA-24G; Chenodeoxycholic acid-3glucuronide, CDCA-3G; Coprostanol; Deoxycholic acid-24glucuronide, CDA-24G; Deoxycholic acid-3glucuronide, CDA-3G; Deoxycholic acid 3-sulfate; Glycocholic acid 3-sulfate; Glycochenodeoxycholic acid 3-sulfate; Glycodeoxycholic acid 3-sulfate; Glycoursodeoxycholic acid 3-sulfate; Hyocholic acid-24glucuronide, HCA-24G; Hyocholic acid-6glucuronide, HCA-6G; Hyodeoxycholic acid-24glucuronide, HDCA-24G; Hyodeoxycholic acid-6glucuronide, HDCA-6G; Hyocholic acid; gamma-Muricholate; Isochenodeoxycholic acid; 3beta,7alpha-Dihydroxy-5beta-cholanic acid; Isochenodeoxycholic acid; 3beta,7alpha,12alpha-Trihydroxy-5beta-cholanic acid; Lithocholic acid-24glucuronide, CDCA-24G; Lithocholic acid-3glucuronide, CDCA-3G; Lithocholic acid 3-sulfate; Taurocholic acid 3-sulfate; Taurochenodeoxycholic acid 3-sulfate; Taurodeoxycholic acid 3-sulfate; Tauroursodeoxycholic acid 3-sulfate; Ursocholic acid; 3alpha,7beta,12alpha-Trihydroxy-5beta-cholan-24-oic acid; 3alpha,7beta,12alpha-Trihydroxy-5beta-cholanic acid; 7beta-Hydroxyisocholic acid; 7-Epicholic acid; Ursodeoxycholic acid 3-sulfate; histidine; isoleucine; leucine; lysine; methionine; phenylalanine; threonine; tryptophan; valine; alanine; arginine; asparagine; aspartate; cysteine; glutamine; glutamate; proline; serine; tyrosine; glycine; 5-S-glutathionyl-L-dopa; 5-S-glutathionyl-dopamine; dopaminochrome; 4-aminobutyrate; dopamine; serotonin; adrenaline; acetylcholine; histamine; 4-hydroxy-2-quinolinecarboxylic acid; noradrenaline; tyramine; kynurenine.